One subsystem of lane121s003954_shovill (franciscozorrilla/soil_auxo), a genome-scale metabolic model of an organism or community that the file does not name: 4 reactions and 3 genes.
The model file names no subsystems; reactions are grouped by the subsystem or pathway that their identifiers have in BiGG, VMH, KEGG or MetaCyc, so a group may be only a fragment of its pathway.

- DCMP + H2O + H+ -> DUMP + Ammonium in the cytosol. DCMP deaminase (EC 3.5.4.12), encoded by contig00002_20.
- Cytosine + Alpha-D-Ribose 1-phosphate <-> Cytidine + Phosphate in the cytosol. Pyrimidine-nucleoside phosphorylase (cytosine) (EC 2.4.2.2), encoded by contig00011_94.
- Cytidine + ITP -> CMP + H+ + IDP in the cytosol. ITP:cytidine 5'-phosphotransferase (EC 2.7.1.48), encoded by contig00002_103.
- ITP + Uridine -> H+ + IDP + UMP in the cytosol. Uridine kinase (ITP:Uridine) (EC 2.7.1.48), encoded by contig00002_103.

Genes: contig00002_20, contig00002_103, contig00011_94

Subsystem: Pyrimidine metabolism